Reactions with no subsystem in Saccharomyces cerevisiae S288C (part 145 of 154)
Subsystem of pcYeast (hongzhonglu/Unified_Yeast_GEMs_Database), a genome-scale metabolic model of Saccharomyces cerevisiae S288C. It holds 16594 reactions and 677 genes.

15853. biosynthesis of YLL008W Peptide (YLL008W_translation)
   3048 H2O + 1542 ATP + 1506 GTP + 11 Ala-tRNA(GCA) + 13 Ala-tRNA(GCC) + 3 Ala-tRNA(GCG) + 21 Ala-tRNA(GCU) + 20 Arg-tRNA(AGA) + 15 Arg-tRNA(CGU) + 18 Asn-tRNA(AAC) + 17 Asn-tRNA(AAU) + 22 Asp-tRNA(GAC) + 35 Asp-tRNA(GAU) + 20 Gln-tRNA(CAA) + 5 Gln-tRNA(CAG) + 59 Glu-tRNA(GAA) + 25 Glu-tRNA(GAG) + 8 Gly-tRNA(GGC) + 4 Gly-tRNA(GGG) + 30 Gly-tRNA(GGU) + His-tRNA(CAC) + 7 His-tRNA(CAU) + 5 Ile-tRNA(AUA) + 15 Ile-tRNA(AUC) + 26 Ile-tRNA(AUU) + 7 Leu-tRNA(CUA) + Leu-tRNA(CUC) + 6 Leu-tRNA(CUG) + 8 Leu-tRNA(CUU) + 18 Leu-tRNA(UUA) + 22 Leu-tRNA(UUG) + 40 Lys-tRNA(AAA) + 41 Lys-tRNA(AAG) + Met1-tRNA(AUG1) + 19 Met2-tRNA(AUG) + 11 Phe-tRNA(UUC) + 13 Phe-tRNA(UUU) + 8 Pro-tRNA(CCA) + 6 Pro-tRNA(CCC) + 7 Pro-tRNA(CCU) + 6 Ser-tRNA(AGC) + 7 Ser-tRNA(UCA) + 12 Ser-tRNA(UCC) + Ser-tRNA(UCG) + 12 Ser-tRNA(UCU) + 7 Thr-tRNA(ACA) + 10 Thr-tRNA(ACC) + 12 Thr-tRNA(ACU) + 3 Trp-tRNA(UGG) + 5 Tyr-tRNA(UAC) + 4 Tyr-tRNA(UAU) + 9 Val-tRNA(GUA) + 10 Val-tRNA(GUC) + 8 Val-tRNA(GUG) + 20 Val-tRNA(GUU) + 11 Arg-tRNA(AGG) + Arg-tRNA(CGG) + Cys-tRNA(UGU) + 4 Gly-tRNA(GGA) + 2 Pro-tRNA(CCG) + 14 Ser-tRNA(AGU) + 5 Thr-tRNA(ACG) => 3048 H+ + 3048 phosphate + 1542 ADP + 1506 GDP + 40 tRNA(AAA) + 18 tRNA(AAC) + 41 tRNA(AAG) + 17 tRNA(AAU) + 7 tRNA(ACA) + 10 tRNA(ACC) + 12 tRNA(ACU) + 20 tRNA(AGA) + 6 tRNA(AGC) + 5 tRNA(AUA) + 15 tRNA(AUC) + 19 tRNA(AUG) + tRNA(AUG1) + 26 tRNA(AUU) + 20 tRNA(CAA) + tRNA(CAC) + 5 tRNA(CAG) + 7 tRNA(CAU) + 8 tRNA(CCA) + 6 tRNA(CCC) + 7 tRNA(CCU) + 15 tRNA(CGU) + 7 tRNA(CUA) + tRNA(CUC) + 6 tRNA(CUG) + 8 tRNA(CUU) + 59 tRNA(GAA) + 22 tRNA(GAC) + 25 tRNA(GAG) + 35 tRNA(GAU) + 11 tRNA(GCA) + 13 tRNA(GCC) + 3 tRNA(GCG) + 21 tRNA(GCU) + 8 tRNA(GGC) + 4 tRNA(GGG) + 30 tRNA(GGU) + 9 tRNA(GUA) + 10 tRNA(GUC) + 8 tRNA(GUG) + 20 tRNA(GUU) + 5 tRNA(UAC) + 4 tRNA(UAU) + 7 tRNA(UCA) + 12 tRNA(UCC) + tRNA(UCG) + 12 tRNA(UCU) + 3 tRNA(UGG) + 18 tRNA(UUA) + 11 tRNA(UUC) + 22 tRNA(UUG) + 13 tRNA(UUU) + 5 tRNA(ACG) + 11 tRNA(AGG) + 14 tRNA(AGU) + 2 tRNA(CCG) + tRNA(CGG) + 4 tRNA(GGA) + tRNA(UGU) + YLL008W_peptide  (cytoplasm)
   Genes: Ribosome

15854. YLL008W folding (YLL008W_folding_cytoplasm)
   YLL008W_peptide => YLL008W_folding  (cytoplasm)

15855. YLL008W Misfolding (YLL008W_misfolding_cytoplasm)
   YLL008W_folding => YLL008W_misfolding  (cytoplasm)

15856. YLL008W refolding (YLL008W_refolding_cytoplasm)
   YLL008W_misfolding => YLL008W_folding  (cytoplasm)

15857. YLL008W Misfolding degradation (YLL008W_degradation_misfolding_cytoplasm)
   YLL008W_misfolding => YLL008W_subunit  (cytoplasm)

15858. degradation of YLL008W Peptide (YLL008W_subunit_degradation)
   977 H2O + 977 ATP + YLL008W_subunit => 977 H+ + 977 phosphate + 84 L-glutamate + 20 L-methionine + 48 L-alanine + 25 L-glutamine + 977 ADP + 57 L-aspartate + 46 L-glycine + 47 L-arginine + 35 L-asparagine + 52 L-serine + L-cysteine + 8 L-histidine + 46 L-isoleucine + 23 L-proline + 34 L-threonine + 3 L-tryptophan + 9 L-tyrosine + 62 L-leucine + 81 L-lysine + 24 L-phenylalanine + 47 L-valine  (cytoplasm)
   Genes: Proteasome

15859. biosynthesis of YLL024C Peptide (YLL024C_translation)
   2596 H2O + 1316 ATP + 1280 GTP + Ala-tRNA(GCA) + 12 Ala-tRNA(GCC) + 46 Ala-tRNA(GCU) + 23 Arg-tRNA(AGA) + 3 Arg-tRNA(CGU) + 27 Asn-tRNA(AAC) + 5 Asn-tRNA(AAU) + 27 Asp-tRNA(GAC) + 21 Asp-tRNA(GAU) + 24 Gln-tRNA(CAA) + 51 Glu-tRNA(GAA) + 2 Glu-tRNA(GAG) + Gly-tRNA(GGC) + 48 Gly-tRNA(GGU) + 4 His-tRNA(CAC) + His-tRNA(CAU) + 11 Ile-tRNA(AUC) + 27 Ile-tRNA(AUU) + 2 Leu-tRNA(CUA) + 4 Leu-tRNA(UUA) + 42 Leu-tRNA(UUG) + 7 Lys-tRNA(AAA) + 45 Lys-tRNA(AAG) + Met1-tRNA(AUG1) + 7 Met2-tRNA(AUG) + 23 Phe-tRNA(UUC) + 5 Phe-tRNA(UUU) + 26 Pro-tRNA(CCA) + 2 Pro-tRNA(CCU) + Ser-tRNA(AGC) + 15 Ser-tRNA(UCC) + 22 Ser-tRNA(UCU) + 18 Thr-tRNA(ACC) + 27 Thr-tRNA(ACU) + Trp-tRNA(UGG) + 9 Tyr-tRNA(UAC) + Tyr-tRNA(UAU) + 27 Val-tRNA(GUC) + 16 Val-tRNA(GUU) + 3 Cys-tRNA(UGU) + Ser-tRNA(AGU) => 2596 H+ + 2596 phosphate + 1316 ADP + 1280 GDP + 7 tRNA(AAA) + 27 tRNA(AAC) + 45 tRNA(AAG) + 5 tRNA(AAU) + 18 tRNA(ACC) + 27 tRNA(ACU) + 23 tRNA(AGA) + tRNA(AGC) + 11 tRNA(AUC) + 7 tRNA(AUG) + tRNA(AUG1) + 27 tRNA(AUU) + 24 tRNA(CAA) + 4 tRNA(CAC) + tRNA(CAU) + 26 tRNA(CCA) + 2 tRNA(CCU) + 3 tRNA(CGU) + 2 tRNA(CUA) + 51 tRNA(GAA) + 27 tRNA(GAC) + 2 tRNA(GAG) + 21 tRNA(GAU) + tRNA(GCA) + 12 tRNA(GCC) + 46 tRNA(GCU) + tRNA(GGC) + 48 tRNA(GGU) + 27 tRNA(GUC) + 16 tRNA(GUU) + 9 tRNA(UAC) + tRNA(UAU) + 15 tRNA(UCC) + 22 tRNA(UCU) + tRNA(UGG) + 4 tRNA(UUA) + 23 tRNA(UUC) + 42 tRNA(UUG) + 5 tRNA(UUU) + tRNA(AGU) + 3 tRNA(UGU) + YLL024C_peptide  (cytoplasm)
   Genes: Ribosome

15860. YLL024C folding (YLL024C_folding_cytoplasm)
   YLL024C_peptide => YLL024C_folding  (cytoplasm)

15861. YLL024C Misfolding (YLL024C_misfolding_cytoplasm)
   YLL024C_folding => YLL024C_misfolding  (cytoplasm)

15862. YLL024C refolding (YLL024C_refolding_cytoplasm)
   YLL024C_misfolding => YLL024C_folding  (cytoplasm)

15863. YLL024C Misfolding (YLL024C_misfolding_cytoplasm)
   YLL024C_folding => YLL024C_misfolding  (cytoplasm)

15864. YLL024C Misfolding degradation (YLL024C_degradation_misfolding_cytoplasm)
   YLL024C_misfolding => YLL024C_subunit  (cytoplasm)

15865. YLL024C refolding (YLL024C_refolding_cytoplasm)
   YLL024C_misfolding => YLL024C_folding  (cytoplasm)

15866. YLL024C Misfolding degradation (YLL024C_degradation_misfolding_cytoplasm)
   YLL024C_misfolding => YLL024C_subunit  (cytoplasm)

15867. YLL024C folding (YLL024C_folding_cytoplasm)
   YLL024C_peptide => YLL024C_folding  (cytoplasm)

15868. biosynthesis of YLL034C Peptide (YLL034C_translation)
   3399 H2O + 1723 ATP + 1676 GTP + 16 Ala-tRNA(GCA) + 9 Ala-tRNA(GCC) + 6 Ala-tRNA(GCG) + 20 Ala-tRNA(GCU) + 33 Arg-tRNA(AGA) + 5 Arg-tRNA(CGU) + 14 Asn-tRNA(AAC) + 22 Asn-tRNA(AAU) + 11 Asp-tRNA(GAC) + 45 Asp-tRNA(GAU) + 18 Gln-tRNA(CAA) + 2 Gln-tRNA(CAG) + 56 Glu-tRNA(GAA) + 24 Glu-tRNA(GAG) + 10 Gly-tRNA(GGC) + 3 Gly-tRNA(GGG) + 24 Gly-tRNA(GGU) + His-tRNA(CAC) + 3 His-tRNA(CAU) + 14 Ile-tRNA(AUA) + 11 Ile-tRNA(AUC) + 29 Ile-tRNA(AUU) + 10 Leu-tRNA(CUA) + Leu-tRNA(CUC) + 9 Leu-tRNA(CUG) + 8 Leu-tRNA(CUU) + 34 Leu-tRNA(UUA) + 25 Leu-tRNA(UUG) + 44 Lys-tRNA(AAA) + 25 Lys-tRNA(AAG) + Met1-tRNA(AUG1) + 21 Met2-tRNA(AUG) + 7 Phe-tRNA(UUC) + 23 Phe-tRNA(UUU) + 17 Pro-tRNA(CCA) + 3 Pro-tRNA(CCC) + 16 Pro-tRNA(CCU) + 9 Ser-tRNA(AGC) + 15 Ser-tRNA(UCA) + 13 Ser-tRNA(UCC) + 5 Ser-tRNA(UCG) + 22 Ser-tRNA(UCU) + 15 Thr-tRNA(ACA) + 6 Thr-tRNA(ACC) + 14 Thr-tRNA(ACU) + 3 Trp-tRNA(UGG) + 4 Tyr-tRNA(UAC) + 5 Tyr-tRNA(UAU) + 8 Val-tRNA(GUA) + 13 Val-tRNA(GUC) + 7 Val-tRNA(GUG) + 22 Val-tRNA(GUU) + 8 Arg-tRNA(AGG) + 2 Arg-tRNA(CGC) + 4 Cys-tRNA(UGC) + 5 Cys-tRNA(UGU) + 12 Gly-tRNA(GGA) + 5 Pro-tRNA(CCG) + 7 Ser-tRNA(AGU) + 11 Thr-tRNA(ACG) + 2 Arg-tRNA(CGA) => 3399 H+ + 3399 phosphate + 1723 ADP + 1676 GDP + 44 tRNA(AAA) + 14 tRNA(AAC) + 25 tRNA(AAG) + 22 tRNA(AAU) + 15 tRNA(ACA) + 6 tRNA(ACC) + 14 tRNA(ACU) + 33 tRNA(AGA) + 9 tRNA(AGC) + 14 tRNA(AUA) + 11 tRNA(AUC) + 21 tRNA(AUG) + tRNA(AUG1) + 29 tRNA(AUU) + 18 tRNA(CAA) + tRNA(CAC) + 2 tRNA(CAG) + 3 tRNA(CAU) + 17 tRNA(CCA) + 3 tRNA(CCC) + 16 tRNA(CCU) + 5 tRNA(CGU) + 10 tRNA(CUA) + tRNA(CUC) + 9 tRNA(CUG) + 8 tRNA(CUU) + 56 tRNA(GAA) + 11 tRNA(GAC) + 24 tRNA(GAG) + 45 tRNA(GAU) + 16 tRNA(GCA) + 9 tRNA(GCC) + 6 tRNA(GCG) + 20 tRNA(GCU) + 10 tRNA(GGC) + 3 tRNA(GGG) + 24 tRNA(GGU) + 8 tRNA(GUA) + 13 tRNA(GUC) + 7 tRNA(GUG) + 22 tRNA(GUU) + 4 tRNA(UAC) + 5 tRNA(UAU) + 15 tRNA(UCA) + 13 tRNA(UCC) + 5 tRNA(UCG) + 22 tRNA(UCU) + 3 tRNA(UGG) + 34 tRNA(UUA) + 7 tRNA(UUC) + 25 tRNA(UUG) + 23 tRNA(UUU) + 11 tRNA(ACG) + 8 tRNA(AGG) + 7 tRNA(AGU) + 5 tRNA(CCG) + 2 tRNA(CGC) + 12 tRNA(GGA) + 4 tRNA(UGC) + 5 tRNA(UGU) + 2 tRNA(CGA) + YLL034C_peptide  (cytoplasm)
   Genes: Ribosome

15869. YLL034C folding (YLL034C_folding_cytoplasm)
   YLL034C_peptide => YLL034C_folding  (cytoplasm)

15870. YLL034C Misfolding (YLL034C_misfolding_cytoplasm)
   YLL034C_folding => YLL034C_misfolding  (cytoplasm)

15871. YLL034C refolding (YLL034C_refolding_cytoplasm)
   YLL034C_misfolding => YLL034C_folding  (cytoplasm)

15872. YLL034C Misfolding degradation (YLL034C_degradation_misfolding_cytoplasm)
   YLL034C_misfolding => YLL034C_subunit  (cytoplasm)

15873. degradation of YLL034C Peptide (YLL034C_subunit_degradation)
   1088 H2O + 1088 ATP + YLL034C_subunit => 1088 H+ + 1088 phosphate + 80 L-glutamate + 22 L-methionine + 51 L-alanine + 20 L-glutamine + 1088 ADP + 56 L-aspartate + 49 L-glycine + 50 L-arginine + 36 L-asparagine + 71 L-serine + 9 L-cysteine + 4 L-histidine + 54 L-isoleucine + 41 L-proline + 46 L-threonine + 3 L-tryptophan + 9 L-tyrosine + 87 L-leucine + 69 L-lysine + 30 L-phenylalanine + 50 L-valine  (cytoplasm)
   Genes: Proteasome

15874. biosynthesis of YLR002C Peptide (YLR002C_translation)
   2701 H2O + 1373 ATP + 1328 GTP + 13 Ala-tRNA(GCA) + 8 Ala-tRNA(GCC) + 4 Ala-tRNA(GCG) + 15 Ala-tRNA(GCU) + 19 Arg-tRNA(AGA) + 4 Arg-tRNA(CGU) + 17 Asn-tRNA(AAC) + 25 Asn-tRNA(AAU) + 14 Asp-tRNA(GAC) + 25 Asp-tRNA(GAU) + 14 Gln-tRNA(CAA) + 5 Gln-tRNA(CAG) + 49 Glu-tRNA(GAA) + 20 Glu-tRNA(GAG) + 7 Gly-tRNA(GGC) + 6 Gly-tRNA(GGG) + 5 Gly-tRNA(GGU) + His-tRNA(CAC) + 8 His-tRNA(CAU) + 13 Ile-tRNA(AUA) + 9 Ile-tRNA(AUC) + 20 Ile-tRNA(AUU) + 14 Leu-tRNA(CUA) + 4 Leu-tRNA(CUC) + 5 Leu-tRNA(CUG) + 15 Leu-tRNA(CUU) + 17 Leu-tRNA(UUA) + 16 Leu-tRNA(UUG) + 41 Lys-tRNA(AAA) + 21 Lys-tRNA(AAG) + Met1-tRNA(AUG1) + 14 Met2-tRNA(AUG) + 13 Phe-tRNA(UUC) + 11 Phe-tRNA(UUU) + 10 Pro-tRNA(CCA) + 2 Pro-tRNA(CCC) + 12 Pro-tRNA(CCU) + 3 Ser-tRNA(AGC) + 16 Ser-tRNA(UCA) + 10 Ser-tRNA(UCC) + 3 Ser-tRNA(UCG) + 18 Ser-tRNA(UCU) + 8 Thr-tRNA(ACA) + 5 Thr-tRNA(ACC) + 15 Thr-tRNA(ACU) + 2 Trp-tRNA(UGG) + 6 Tyr-tRNA(UAC) + 10 Tyr-tRNA(UAU) + 3 Val-tRNA(GUA) + 8 Val-tRNA(GUC) + 3 Val-tRNA(GUG) + 19 Val-tRNA(GUU) + 6 Arg-tRNA(AGG) + 3 Arg-tRNA(CGC) + 2 Arg-tRNA(CGG) + Cys-tRNA(UGC) + 7 Cys-tRNA(UGU) + 3 Gly-tRNA(GGA) + Pro-tRNA(CCG) + 7 Ser-tRNA(AGU) + 5 Thr-tRNA(ACG) + 2 Arg-tRNA(CGA) => 2701 H+ + 2701 phosphate + 1373 ADP + 1328 GDP + 41 tRNA(AAA) + 17 tRNA(AAC) + 21 tRNA(AAG) + 25 tRNA(AAU) + 8 tRNA(ACA) + 5 tRNA(ACC) + 15 tRNA(ACU) + 19 tRNA(AGA) + 3 tRNA(AGC) + 13 tRNA(AUA) + 9 tRNA(AUC) + 14 tRNA(AUG) + tRNA(AUG1) + 20 tRNA(AUU) + 14 tRNA(CAA) + tRNA(CAC) + 5 tRNA(CAG) + 8 tRNA(CAU) + 10 tRNA(CCA) + 2 tRNA(CCC) + 12 tRNA(CCU) + 4 tRNA(CGU) + 14 tRNA(CUA) + 4 tRNA(CUC) + 5 tRNA(CUG) + 15 tRNA(CUU) + 49 tRNA(GAA) + 14 tRNA(GAC) + 20 tRNA(GAG) + 25 tRNA(GAU) + 13 tRNA(GCA) + 8 tRNA(GCC) + 4 tRNA(GCG) + 15 tRNA(GCU) + 7 tRNA(GGC) + 6 tRNA(GGG) + 5 tRNA(GGU) + 3 tRNA(GUA) + 8 tRNA(GUC) + 3 tRNA(GUG) + 19 tRNA(GUU) + 6 tRNA(UAC) + 10 tRNA(UAU) + 16 tRNA(UCA) + 10 tRNA(UCC) + 3 tRNA(UCG) + 18 tRNA(UCU) + 2 tRNA(UGG) + 17 tRNA(UUA) + 13 tRNA(UUC) + 16 tRNA(UUG) + 11 tRNA(UUU) + 5 tRNA(ACG) + 6 tRNA(AGG) + 7 tRNA(AGU) + tRNA(CCG) + 3 tRNA(CGC) + 2 tRNA(CGG) + 3 tRNA(GGA) + tRNA(UGC) + 7 tRNA(UGU) + 2 tRNA(CGA) + YLR002C_peptide  (cytoplasm)
   Genes: Ribosome

15875. YLR002C folding (YLR002C_folding_cytoplasm)
   YLR002C_peptide => YLR002C_folding  (cytoplasm)

15876. YLR002C Misfolding (YLR002C_misfolding_cytoplasm)
   YLR002C_folding => YLR002C_misfolding  (cytoplasm)

15877. YLR002C refolding (YLR002C_refolding_cytoplasm)
   YLR002C_misfolding => YLR002C_folding  (cytoplasm)

15878. YLR002C Misfolding degradation (YLR002C_degradation_misfolding_cytoplasm)
   YLR002C_misfolding => YLR002C_subunit  (cytoplasm)

15879. degradation of YLR002C Peptide (YLR002C_subunit_degradation)
   861 H2O + 861 ATP + YLR002C_subunit => 861 H+ + 861 phosphate + 69 L-glutamate + 15 L-methionine + 40 L-alanine + 19 L-glutamine + 861 ADP + 39 L-aspartate + 21 L-glycine + 36 L-arginine + 42 L-asparagine + 57 L-serine + 8 L-cysteine + 9 L-histidine + 42 L-isoleucine + 25 L-proline + 33 L-threonine + 2 L-tryptophan + 16 L-tyrosine + 71 L-leucine + 62 L-lysine + 24 L-phenylalanine + 33 L-valine  (cytoplasm)
   Genes: Proteasome

15880. biosynthesis of YLR009W Peptide (YLR009W_translation)
   1006 H2O + 606 ATP + 400 GTP + Ala-tRNA(GCA) + 5 Ala-tRNA(GCC) + 9 Ala-tRNA(GCU) + 20 Arg-tRNA(AGA) + 5 Arg-tRNA(CGU) + 5 Asn-tRNA(AAC) + 4 Asn-tRNA(AAU) + 3 Asp-tRNA(GAC) + 4 Asp-tRNA(GAU) + 8 Gln-tRNA(CAA) + 22 Glu-tRNA(GAA) + 7 Glu-tRNA(GAG) + Gly-tRNA(GGG) + 2 Gly-tRNA(GGU) + His-tRNA(CAC) + 2 His-tRNA(CAU) + 4 Ile-tRNA(AUC) + 5 Ile-tRNA(AUU) + 2 Leu-tRNA(CUA) + Leu-tRNA(CUG) + 3 Leu-tRNA(UUA) + 7 Leu-tRNA(UUG) + 10 Lys-tRNA(AAA) + 13 Lys-tRNA(AAG) + Met1-tRNA(AUG1) + 4 Met2-tRNA(AUG) + 5 Phe-tRNA(UUC) + 5 Phe-tRNA(UUU) + 4 Pro-tRNA(CCA) + Pro-tRNA(CCU) + 2 Ser-tRNA(UCA) + 2 Ser-tRNA(UCC) + 4 Ser-tRNA(UCU) + 2 Thr-tRNA(ACA) + 2 Thr-tRNA(ACC) + 2 Thr-tRNA(ACU) + Trp-tRNA(UGG) + 2 Tyr-tRNA(UAC) + 2 Tyr-tRNA(UAU) + Val-tRNA(GUA) + 2 Val-tRNA(GUC) + 2 Val-tRNA(GUG) + 3 Val-tRNA(GUU) + Arg-tRNA(AGG) + 3 Cys-tRNA(UGC) + 2 Cys-tRNA(UGU) + Gly-tRNA(GGA) + Ser-tRNA(AGU) => 1006 H+ + 1006 phosphate + 606 ADP + 400 GDP + 10 tRNA(AAA) + 5 tRNA(AAC) + 13 tRNA(AAG) + 4 tRNA(AAU) + 2 tRNA(ACA) + 2 tRNA(ACC) + 2 tRNA(ACU) + 20 tRNA(AGA) + 4 tRNA(AUC) + 4 tRNA(AUG) + tRNA(AUG1) + 5 tRNA(AUU) + 8 tRNA(CAA) + tRNA(CAC) + 2 tRNA(CAU) + 4 tRNA(CCA) + tRNA(CCU) + 5 tRNA(CGU) + 2 tRNA(CUA) + tRNA(CUG) + 22 tRNA(GAA) + 3 tRNA(GAC) + 7 tRNA(GAG) + 4 tRNA(GAU) + tRNA(GCA) + 5 tRNA(GCC) + 9 tRNA(GCU) + tRNA(GGG) + 2 tRNA(GGU) + tRNA(GUA) + 2 tRNA(GUC) + 2 tRNA(GUG) + 3 tRNA(GUU) + 2 tRNA(UAC) + 2 tRNA(UAU) + 2 tRNA(UCA) + 2 tRNA(UCC) + 4 tRNA(UCU) + tRNA(UGG) + 3 tRNA(UUA) + 5 tRNA(UUC) + 7 tRNA(UUG) + 5 tRNA(UUU) + tRNA(AGG) + tRNA(AGU) + tRNA(GGA) + 3 tRNA(UGC) + 2 tRNA(UGU) + YLR009W_peptide  (cytoplasm)
   Genes: Ribosome

15881. YLR009W folding (YLR009W_folding_cytoplasm)
   YLR009W_peptide => YLR009W_folding  (cytoplasm)

15882. YLR009W Misfolding (YLR009W_misfolding_cytoplasm)
   YLR009W_folding => YLR009W_misfolding  (cytoplasm)

15883. YLR009W refolding (YLR009W_refolding_cytoplasm)
   YLR009W_misfolding => YLR009W_folding  (cytoplasm)

15884. YLR009W Misfolding degradation (YLR009W_degradation_misfolding_cytoplasm)
   YLR009W_misfolding => YLR009W_subunit  (cytoplasm)

15885. degradation of YLR009W Peptide (YLR009W_subunit_degradation)
   258 H2O + 258 ATP + YLR009W_subunit => 258 H+ + 258 phosphate + 29 L-glutamate + 5 L-methionine + 15 L-alanine + 8 L-glutamine + 258 ADP + 7 L-aspartate + 4 L-glycine + 26 L-arginine + 9 L-asparagine + 9 L-serine + 5 L-cysteine + 3 L-histidine + 9 L-isoleucine + 5 L-proline + 6 L-threonine + L-tryptophan + 4 L-tyrosine + 13 L-leucine + 23 L-lysine + 10 L-phenylalanine + 8 L-valine  (cytoplasm)
   Genes: Proteasome

15886. biosynthesis of YLR022C Peptide (YLR022C_translation)
   1003 H2O + 501 ATP + 502 GTP + Ala-tRNA(GCA) + 2 Ala-tRNA(GCC) + 2 Ala-tRNA(GCG) + 7 Ala-tRNA(GCU) + 6 Arg-tRNA(AGA) + 3 Asn-tRNA(AAC) + 11 Asn-tRNA(AAU) + Asp-tRNA(GAC) + 11 Asp-tRNA(GAU) + 11 Gln-tRNA(CAA) + 3 Gln-tRNA(CAG) + 10 Glu-tRNA(GAA) + 7 Glu-tRNA(GAG) + Gly-tRNA(GGC) + Gly-tRNA(GGG) + Gly-tRNA(GGU) + His-tRNA(CAC) + 3 His-tRNA(CAU) + 7 Ile-tRNA(AUA) + 6 Ile-tRNA(AUC) + 8 Ile-tRNA(AUU) + 2 Leu-tRNA(CUA) + 3 Leu-tRNA(CUG) + 4 Leu-tRNA(CUU) + 8 Leu-tRNA(UUA) + 7 Leu-tRNA(UUG) + 16 Lys-tRNA(AAA) + 14 Lys-tRNA(AAG) + Met1-tRNA(AUG1) + 8 Met2-tRNA(AUG) + 3 Phe-tRNA(UUC) + Phe-tRNA(UUU) + 2 Pro-tRNA(CCA) + 2 Pro-tRNA(CCC) + 7 Pro-tRNA(CCU) + 2 Ser-tRNA(AGC) + 4 Ser-tRNA(UCA) + 4 Ser-tRNA(UCG) + 2 Ser-tRNA(UCU) + 6 Thr-tRNA(ACA) + Thr-tRNA(ACC) + 3 Thr-tRNA(ACU) + Trp-tRNA(UGG) + Tyr-tRNA(UAC) + 3 Tyr-tRNA(UAU) + Val-tRNA(GUA) + 7 Val-tRNA(GUC) + 5 Val-tRNA(GUG) + 9 Val-tRNA(GUU) + Arg-tRNA(AGG) + Arg-tRNA(CGC) + Cys-tRNA(UGC) + 4 Cys-tRNA(UGU) + 5 Gly-tRNA(GGA) + 3 Pro-tRNA(CCG) + 2 Ser-tRNA(AGU) + 2 Thr-tRNA(ACG) + Arg-tRNA(CGA) => 1003 H+ + 1003 phosphate + 501 ADP + 502 GDP + 16 tRNA(AAA) + 3 tRNA(AAC) + 14 tRNA(AAG) + 11 tRNA(AAU) + 6 tRNA(ACA) + tRNA(ACC) + 3 tRNA(ACU) + 6 tRNA(AGA) + 2 tRNA(AGC) + 7 tRNA(AUA) + 6 tRNA(AUC) + 8 tRNA(AUG) + tRNA(AUG1) + 8 tRNA(AUU) + 11 tRNA(CAA) + tRNA(CAC) + 3 tRNA(CAG) + 3 tRNA(CAU) + 2 tRNA(CCA) + 2 tRNA(CCC) + 7 tRNA(CCU) + 2 tRNA(CUA) + 3 tRNA(CUG) + 4 tRNA(CUU) + 10 tRNA(GAA) + tRNA(GAC) + 7 tRNA(GAG) + 11 tRNA(GAU) + tRNA(GCA) + 2 tRNA(GCC) + 2 tRNA(GCG) + 7 tRNA(GCU) + tRNA(GGC) + tRNA(GGG) + tRNA(GGU) + tRNA(GUA) + 7 tRNA(GUC) + 5 tRNA(GUG) + 9 tRNA(GUU) + tRNA(UAC) + 3 tRNA(UAU) + 4 tRNA(UCA) + 4 tRNA(UCG) + 2 tRNA(UCU) + tRNA(UGG) + 8 tRNA(UUA) + 3 tRNA(UUC) + 7 tRNA(UUG) + tRNA(UUU) + 2 tRNA(ACG) + tRNA(AGG) + 2 tRNA(AGU) + 3 tRNA(CCG) + tRNA(CGC) + 5 tRNA(GGA) + tRNA(UGC) + 4 tRNA(UGU) + tRNA(CGA) + YLR022C_peptide  (cytoplasm)
   Genes: Ribosome

15887. YLR022C folding (YLR022C_folding_cytoplasm)
   YLR022C_peptide => YLR022C_folding  (cytoplasm)

15888. YLR022C Misfolding (YLR022C_misfolding_cytoplasm)
   YLR022C_folding => YLR022C_misfolding  (cytoplasm)

15889. YLR022C refolding (YLR022C_refolding_cytoplasm)
   YLR022C_misfolding => YLR022C_folding  (cytoplasm)

15890. YLR022C Misfolding degradation (YLR022C_degradation_misfolding_cytoplasm)
   YLR022C_misfolding => YLR022C_subunit  (cytoplasm)

15891. degradation of YLR022C Peptide (YLR022C_subunit_degradation)
   325 H2O + 325 ATP + YLR022C_subunit => 325 H+ + 325 phosphate + 17 L-glutamate + 9 L-methionine + 12 L-alanine + 14 L-glutamine + 325 ADP + 12 L-aspartate + 8 L-glycine + 9 L-arginine + 14 L-asparagine + 14 L-serine + 5 L-cysteine + 4 L-histidine + 21 L-isoleucine + 14 L-proline + 12 L-threonine + L-tryptophan + 4 L-tyrosine + 24 L-leucine + 30 L-lysine + 4 L-phenylalanine + 22 L-valine  (cytoplasm)
   Genes: Proteasome

15892. biosynthesis of YLR059C Peptide (YLR059C_translation)
   1078 H2O + 538 ATP + 540 GTP + 5 Ala-tRNA(GCA) + 5 Ala-tRNA(GCC) + 2 Ala-tRNA(GCG) + 5 Ala-tRNA(GCU) + 7 Arg-tRNA(AGA) + 2 Arg-tRNA(CGU) + 6 Asn-tRNA(AAC) + 5 Asn-tRNA(AAU) + 8 Asp-tRNA(GAC) + 6 Asp-tRNA(GAU) + 8 Gln-tRNA(CAA) + 5 Gln-tRNA(CAG) + 6 Glu-tRNA(GAA) + 14 Glu-tRNA(GAG) + 3 Gly-tRNA(GGC) + 4 Gly-tRNA(GGU) + 6 His-tRNA(CAC) + 4 His-tRNA(CAU) + 2 Ile-tRNA(AUA) + 12 Ile-tRNA(AUC) + 4 Ile-tRNA(AUU) + 4 Leu-tRNA(CUC) + 5 Leu-tRNA(CUG) + Leu-tRNA(CUU) + 3 Leu-tRNA(UUA) + 10 Leu-tRNA(UUG) + 9 Lys-tRNA(AAA) + 6 Lys-tRNA(AAG) + Met1-tRNA(AUG1) + 8 Met2-tRNA(AUG) + 3 Phe-tRNA(UUC) + 4 Phe-tRNA(UUU) + 6 Pro-tRNA(CCA) + 6 Pro-tRNA(CCC) + Pro-tRNA(CCU) + 4 Ser-tRNA(AGC) + 6 Ser-tRNA(UCA) + Ser-tRNA(UCC) + 3 Ser-tRNA(UCG) + 4 Ser-tRNA(UCU) + 2 Thr-tRNA(ACA) + 7 Thr-tRNA(ACC) + 3 Thr-tRNA(ACU) + 4 Trp-tRNA(UGG) + 7 Tyr-tRNA(UAC) + 3 Tyr-tRNA(UAU) + 3 Val-tRNA(GUA) + 8 Val-tRNA(GUC) + 2 Val-tRNA(GUG) + 5 Val-tRNA(GUU) + 7 Arg-tRNA(CGC) + 3 Cys-tRNA(UGC) + Cys-tRNA(UGU) + 3 Gly-tRNA(GGA) + 2 Pro-tRNA(CCG) + 4 Ser-tRNA(AGU) + Arg-tRNA(CGA) => 1078 H+ + 1078 phosphate + 538 ADP + 540 GDP + 9 tRNA(AAA) + 6 tRNA(AAC) + 6 tRNA(AAG) + 5 tRNA(AAU) + 2 tRNA(ACA) + 7 tRNA(ACC) + 3 tRNA(ACU) + 7 tRNA(AGA) + 4 tRNA(AGC) + 2 tRNA(AUA) + 12 tRNA(AUC) + 8 tRNA(AUG) + tRNA(AUG1) + 4 tRNA(AUU) + 8 tRNA(CAA) + 6 tRNA(CAC) + 5 tRNA(CAG) + 4 tRNA(CAU) + 6 tRNA(CCA) + 6 tRNA(CCC) + tRNA(CCU) + 2 tRNA(CGU) + 4 tRNA(CUC) + 5 tRNA(CUG) + tRNA(CUU) + 6 tRNA(GAA) + 8 tRNA(GAC) + 14 tRNA(GAG) + 6 tRNA(GAU) + 5 tRNA(GCA) + 5 tRNA(GCC) + 2 tRNA(GCG) + 5 tRNA(GCU) + 3 tRNA(GGC) + 4 tRNA(GGU) + 3 tRNA(GUA) + 8 tRNA(GUC) + 2 tRNA(GUG) + 5 tRNA(GUU) + 7 tRNA(UAC) + 3 tRNA(UAU) + 6 tRNA(UCA) + tRNA(UCC) + 3 tRNA(UCG) + 4 tRNA(UCU) + 4 tRNA(UGG) + 3 tRNA(UUA) + 3 tRNA(UUC) + 10 tRNA(UUG) + 4 tRNA(UUU) + 4 tRNA(AGU) + 2 tRNA(CCG) + 7 tRNA(CGC) + 3 tRNA(GGA) + 3 tRNA(UGC) + tRNA(UGU) + tRNA(CGA) + YLR059C_peptide  (cytoplasm)
   Genes: Ribosome

15893. YLR059C folding (YLR059C_folding_cytoplasm)
   YLR059C_peptide => YLR059C_folding  (cytoplasm)

15894. YLR059C Misfolding (YLR059C_misfolding_cytoplasm)
   YLR059C_folding => YLR059C_misfolding  (cytoplasm)

15895. YLR059C refolding (YLR059C_refolding_cytoplasm)
   YLR059C_misfolding => YLR059C_folding  (cytoplasm)

15896. YLR059C Misfolding degradation (YLR059C_degradation_misfolding_cytoplasm)
   YLR059C_misfolding => YLR059C_subunit  (cytoplasm)

15897. degradation of YLR059C Peptide (YLR059C_subunit_degradation)
   349 H2O + 349 ATP + YLR059C_subunit => 349 H+ + 349 phosphate + 20 L-glutamate + 9 L-methionine + 17 L-alanine + 13 L-glutamine + 349 ADP + 14 L-aspartate + 10 L-glycine + 17 L-arginine + 11 L-asparagine + 22 L-serine + 4 L-cysteine + 10 L-histidine + 18 L-isoleucine + 15 L-proline + 12 L-threonine + 4 L-tryptophan + 10 L-tyrosine + 23 L-leucine + 15 L-lysine + 7 L-phenylalanine + 18 L-valine  (cytoplasm)
   Genes: Proteasome

15898. biosynthesis of YLR074C Peptide (YLR074C_translation)
   710 H2O + 376 ATP + 334 GTP + 2 Ala-tRNA(GCA) + 6 Ala-tRNA(GCC) + 4 Ala-tRNA(GCG) + 6 Ala-tRNA(GCU) + 6 Arg-tRNA(AGA) + Arg-tRNA(CGU) + 5 Asn-tRNA(AAC) + 3 Asn-tRNA(AAU) + 3 Asp-tRNA(GAC) + 4 Asp-tRNA(GAU) + 2 Gln-tRNA(CAA) + 4 Gln-tRNA(CAG) + 5 Glu-tRNA(GAA) + 9 Glu-tRNA(GAG) + 3 Gly-tRNA(GGC) + 4 Gly-tRNA(GGU) + 3 His-tRNA(CAC) + 2 His-tRNA(CAU) + 2 Ile-tRNA(AUA) + 2 Ile-tRNA(AUC) + Leu-tRNA(CUA) + 3 Leu-tRNA(CUG) + 2 Leu-tRNA(CUU) + 2 Leu-tRNA(UUA) + 9 Leu-tRNA(UUG) + 7 Lys-tRNA(AAA) + 9 Lys-tRNA(AAG) + Met1-tRNA(AUG1) + Met2-tRNA(AUG) + Phe-tRNA(UUC) + Pro-tRNA(CCA) + 2 Pro-tRNA(CCU) + 2 Ser-tRNA(UCA) + Ser-tRNA(UCC) + 2 Ser-tRNA(UCG) + 2 Ser-tRNA(UCU) + 5 Thr-tRNA(ACA) + 4 Thr-tRNA(ACC) + 5 Thr-tRNA(ACU) + Trp-tRNA(UGG) + 4 Tyr-tRNA(UAC) + 3 Tyr-tRNA(UAU) + 3 Val-tRNA(GUA) + 4 Val-tRNA(GUC) + 3 Val-tRNA(GUG) + Arg-tRNA(AGG) + Cys-tRNA(UGC) + Cys-tRNA(UGU) + 3 Pro-tRNA(CCG) + 3 Ser-tRNA(AGU) + 2 Thr-tRNA(ACG) + Arg-tRNA(CGA) => 710 H+ + 710 phosphate + 376 ADP + 334 GDP + 7 tRNA(AAA) + 5 tRNA(AAC) + 9 tRNA(AAG) + 3 tRNA(AAU) + 5 tRNA(ACA) + 4 tRNA(ACC) + 5 tRNA(ACU) + 6 tRNA(AGA) + 2 tRNA(AUA) + 2 tRNA(AUC) + tRNA(AUG) + tRNA(AUG1) + 2 tRNA(CAA) + 3 tRNA(CAC) + 4 tRNA(CAG) + 2 tRNA(CAU) + tRNA(CCA) + 2 tRNA(CCU) + tRNA(CGU) + tRNA(CUA) + 3 tRNA(CUG) + 2 tRNA(CUU) + 5 tRNA(GAA) + 3 tRNA(GAC) + 9 tRNA(GAG) + 4 tRNA(GAU) + 2 tRNA(GCA) + 6 tRNA(GCC) + 4 tRNA(GCG) + 6 tRNA(GCU) + 3 tRNA(GGC) + 4 tRNA(GGU) + 3 tRNA(GUA) + 4 tRNA(GUC) + 3 tRNA(GUG) + 4 tRNA(UAC) + 3 tRNA(UAU) + 2 tRNA(UCA) + tRNA(UCC) + 2 tRNA(UCG) + 2 tRNA(UCU) + tRNA(UGG) + 2 tRNA(UUA) + tRNA(UUC) + 9 tRNA(UUG) + 2 tRNA(ACG) + tRNA(AGG) + 3 tRNA(AGU) + 3 tRNA(CCG) + tRNA(UGC) + tRNA(UGU) + tRNA(CGA) + YLR074C_peptide  (cytoplasm)
   Genes: Ribosome

15899. YLR074C folding (YLR074C_folding_cytoplasm)
   YLR074C_peptide => YLR074C_folding  (cytoplasm)

15900. YLR074C Misfolding (YLR074C_misfolding_cytoplasm)
   YLR074C_folding => YLR074C_misfolding  (cytoplasm)

15901. YLR074C refolding (YLR074C_refolding_cytoplasm)
   YLR074C_misfolding => YLR074C_folding  (cytoplasm)

15902. YLR074C Misfolding degradation (YLR074C_degradation_misfolding_cytoplasm)
   YLR074C_misfolding => YLR074C_subunit  (cytoplasm)

15903. degradation of YLR074C Peptide (YLR074C_subunit_degradation)
   215 H2O + 215 ATP + YLR074C_subunit => 215 H+ + 215 phosphate + 14 L-glutamate + 2 L-methionine + 18 L-alanine + 6 L-glutamine + 215 ADP + 7 L-aspartate + 7 L-glycine + 9 L-arginine + 8 L-asparagine + 10 L-serine + 2 L-cysteine + 5 L-histidine + 4 L-isoleucine + 6 L-proline + 16 L-threonine + L-tryptophan + 7 L-tyrosine + 17 L-leucine + 16 L-lysine + L-phenylalanine + 10 L-valine  (cytoplasm)
   Genes: Proteasome

15904. biosynthesis of YLR106C Peptide (YLR106C_translation)
   19814 H2O + 9992 ATP + 9822 GTP + 84 Ala-tRNA(GCA) + 48 Ala-tRNA(GCC) + 20 Ala-tRNA(GCG) + 111 Ala-tRNA(GCU) + 79 Arg-tRNA(AGA) + 47 Arg-tRNA(CGU) + 106 Asn-tRNA(AAC) + 182 Asn-tRNA(AAU) + 118 Asp-tRNA(GAC) + 244 Asp-tRNA(GAU) + 128 Gln-tRNA(CAA) + 51 Gln-tRNA(CAG) + 325 Glu-tRNA(GAA) + 110 Glu-tRNA(GAG) + 43 Gly-tRNA(GGC) + 23 Gly-tRNA(GGG) + 97 Gly-tRNA(GGU) + 30 His-tRNA(CAC) + 49 His-tRNA(CAU) + 85 Ile-tRNA(AUA) + 89 Ile-tRNA(AUC) + 169 Ile-tRNA(AUU) + 75 Leu-tRNA(CUA) + 36 Leu-tRNA(CUC) + 46 Leu-tRNA(CUG) + 101 Leu-tRNA(CUU) + 178 Leu-tRNA(UUA) + 129 Leu-tRNA(UUG) + 230 Lys-tRNA(AAA) + 139 Lys-tRNA(AAG) + Met1-tRNA(AUG1) + 95 Met2-tRNA(AUG) + 89 Phe-tRNA(UUC) + 137 Phe-tRNA(UUU) + 55 Pro-tRNA(CCA) + 31 Pro-tRNA(CCC) + 57 Pro-tRNA(CCU) + 38 Ser-tRNA(AGC) + 92 Ser-tRNA(UCA) + 63 Ser-tRNA(UCC) + 39 Ser-tRNA(UCG) + 102 Ser-tRNA(UCU) + 93 Thr-tRNA(ACA) + 52 Thr-tRNA(ACC) + 87 Thr-tRNA(ACU) + 53 Trp-tRNA(UGG) + 55 Tyr-tRNA(UAC) + 82 Tyr-tRNA(UAU) + 63 Val-tRNA(GUA) + 42 Val-tRNA(GUC) + 30 Val-tRNA(GUG) + 116 Val-tRNA(GUU) + 36 Arg-tRNA(AGG) + 18 Arg-tRNA(CGC) + 5 Arg-tRNA(CGG) + 21 Cys-tRNA(UGC) + 18 Cys-tRNA(UGU) + 47 Gly-tRNA(GGA) + 14 Pro-tRNA(CCG) + 66 Ser-tRNA(AGU) + 31 Thr-tRNA(ACG) + 10 Arg-tRNA(CGA) => 19814 H+ + 19814 phosphate + 9992 ADP + 9822 GDP + 230 tRNA(AAA) + 106 tRNA(AAC) + 139 tRNA(AAG) + 182 tRNA(AAU) + 93 tRNA(ACA) + 52 tRNA(ACC) + 87 tRNA(ACU) + 79 tRNA(AGA) + 38 tRNA(AGC) + 85 tRNA(AUA) + 89 tRNA(AUC) + 95 tRNA(AUG) + tRNA(AUG1) + 169 tRNA(AUU) + 128 tRNA(CAA) + 30 tRNA(CAC) + 51 tRNA(CAG) + 49 tRNA(CAU) + 55 tRNA(CCA) + 31 tRNA(CCC) + 57 tRNA(CCU) + 47 tRNA(CGU) + 75 tRNA(CUA) + 36 tRNA(CUC) + 46 tRNA(CUG) + 101 tRNA(CUU) + 325 tRNA(GAA) + 118 tRNA(GAC) + 110 tRNA(GAG) + 244 tRNA(GAU) + 84 tRNA(GCA) + 48 tRNA(GCC) + 20 tRNA(GCG) + 111 tRNA(GCU) + 43 tRNA(GGC) + 23 tRNA(GGG) + 97 tRNA(GGU) + 63 tRNA(GUA) + 42 tRNA(GUC) + 30 tRNA(GUG) + 116 tRNA(GUU) + 55 tRNA(UAC) + 82 tRNA(UAU) + 92 tRNA(UCA) + 63 tRNA(UCC) + 39 tRNA(UCG) + 102 tRNA(UCU) + 53 tRNA(UGG) + 178 tRNA(UUA) + 89 tRNA(UUC) + 129 tRNA(UUG) + 137 tRNA(UUU) + 31 tRNA(ACG) + 36 tRNA(AGG) + 66 tRNA(AGU) + 14 tRNA(CCG) + 18 tRNA(CGC) + 5 tRNA(CGG) + 47 tRNA(GGA) + 21 tRNA(UGC) + 18 tRNA(UGU) + 10 tRNA(CGA) + YLR106C_peptide  (cytoplasm)
   Genes: Ribosome

15905. YLR106C folding (YLR106C_folding_cytoplasm)
   YLR106C_peptide => YLR106C_folding  (cytoplasm)

15906. YLR106C Misfolding (YLR106C_misfolding_cytoplasm)
   YLR106C_folding => YLR106C_misfolding  (cytoplasm)

15907. YLR106C refolding (YLR106C_refolding_cytoplasm)
   YLR106C_misfolding => YLR106C_folding  (cytoplasm)

15908. YLR106C Misfolding degradation (YLR106C_degradation_misfolding_cytoplasm)
   YLR106C_misfolding => YLR106C_subunit  (cytoplasm)

15909. degradation of YLR106C Peptide (YLR106C_subunit_degradation)
   6383 H2O + 6383 ATP + YLR106C_subunit => 6383 H+ + 6383 phosphate + 435 L-glutamate + 96 L-methionine + 263 L-alanine + 179 L-glutamine + 6383 ADP + 362 L-aspartate + 210 L-glycine + 195 L-arginine + 288 L-asparagine + 400 L-serine + 39 L-cysteine + 79 L-histidine + 343 L-isoleucine + 157 L-proline + 263 L-threonine + 53 L-tryptophan + 137 L-tyrosine + 565 L-leucine + 369 L-lysine + 226 L-phenylalanine + 251 L-valine  (cytoplasm)
   Genes: Proteasome

15910. biosynthesis of YLR175W Peptide (YLR175W_translation)
   1971 H2O + 1003 ATP + 968 GTP + 6 Ala-tRNA(GCA) + 4 Ala-tRNA(GCC) + Ala-tRNA(GCG) + 16 Ala-tRNA(GCU) + 17 Arg-tRNA(AGA) + 8 Arg-tRNA(CGU) + 8 Asn-tRNA(AAC) + 6 Asn-tRNA(AAU) + 13 Asp-tRNA(GAC) + 18 Asp-tRNA(GAU) + 11 Gln-tRNA(CAA) + 2 Gln-tRNA(CAG) + 35 Glu-tRNA(GAA) + 13 Glu-tRNA(GAG) + 3 Gly-tRNA(GGC) + 26 Gly-tRNA(GGU) + 3 His-tRNA(CAC) + 5 His-tRNA(CAU) + Ile-tRNA(AUA) + 10 Ile-tRNA(AUC) + 12 Ile-tRNA(AUU) + 5 Leu-tRNA(CUA) + 2 Leu-tRNA(CUG) + 2 Leu-tRNA(CUU) + 17 Leu-tRNA(UUA) + 18 Leu-tRNA(UUG) + 21 Lys-tRNA(AAA) + 44 Lys-tRNA(AAG) + Met1-tRNA(AUG1) + 9 Met2-tRNA(AUG) + 4 Phe-tRNA(UUC) + Phe-tRNA(UUU) + 9 Pro-tRNA(CCA) + 8 Pro-tRNA(CCU) + 3 Ser-tRNA(AGC) + 8 Ser-tRNA(UCA) + 6 Ser-tRNA(UCC) + Ser-tRNA(UCG) + 14 Ser-tRNA(UCU) + 3 Thr-tRNA(ACA) + 6 Thr-tRNA(ACC) + 13 Thr-tRNA(ACU) + 6 Trp-tRNA(UGG) + 6 Tyr-tRNA(UAC) + 8 Tyr-tRNA(UAU) + 3 Val-tRNA(GUA) + 8 Val-tRNA(GUC) + 4 Val-tRNA(GUG) + 20 Val-tRNA(GUU) + Arg-tRNA(AGG) + Arg-tRNA(CGC) + 9 Cys-tRNA(UGU) + 4 Ser-tRNA(AGU) => 1971 H+ + 1971 phosphate + 1003 ADP + 968 GDP + 21 tRNA(AAA) + 8 tRNA(AAC) + 44 tRNA(AAG) + 6 tRNA(AAU) + 3 tRNA(ACA) + 6 tRNA(ACC) + 13 tRNA(ACU) + 17 tRNA(AGA) + 3 tRNA(AGC) + tRNA(AUA) + 10 tRNA(AUC) + 9 tRNA(AUG) + tRNA(AUG1) + 12 tRNA(AUU) + 11 tRNA(CAA) + 3 tRNA(CAC) + 2 tRNA(CAG) + 5 tRNA(CAU) + 9 tRNA(CCA) + 8 tRNA(CCU) + 8 tRNA(CGU) + 5 tRNA(CUA) + 2 tRNA(CUG) + 2 tRNA(CUU) + 35 tRNA(GAA) + 13 tRNA(GAC) + 13 tRNA(GAG) + 18 tRNA(GAU) + 6 tRNA(GCA) + 4 tRNA(GCC) + tRNA(GCG) + 16 tRNA(GCU) + 3 tRNA(GGC) + 26 tRNA(GGU) + 3 tRNA(GUA) + 8 tRNA(GUC) + 4 tRNA(GUG) + 20 tRNA(GUU) + 6 tRNA(UAC) + 8 tRNA(UAU) + 8 tRNA(UCA) + 6 tRNA(UCC) + tRNA(UCG) + 14 tRNA(UCU) + 6 tRNA(UGG) + 17 tRNA(UUA) + 4 tRNA(UUC) + 18 tRNA(UUG) + tRNA(UUU) + tRNA(AGG) + 4 tRNA(AGU) + tRNA(CGC) + 9 tRNA(UGU) + YLR175W_peptide  (cytoplasm)
   Genes: Ribosome

15911. YLR175W folding (YLR175W_folding_cytoplasm)
   YLR175W_peptide => YLR175W_folding  (cytoplasm)

15912. YLR175W Misfolding (YLR175W_misfolding_cytoplasm)
   YLR175W_folding => YLR175W_misfolding  (cytoplasm)

15913. YLR175W refolding (YLR175W_refolding_cytoplasm)
   YLR175W_misfolding => YLR175W_folding  (cytoplasm)

15914. YLR175W Misfolding degradation (YLR175W_degradation_misfolding_cytoplasm)
   YLR175W_misfolding => YLR175W_subunit  (cytoplasm)

15915. degradation of YLR175W Peptide (YLR175W_subunit_degradation)
   627 H2O + 627 ATP + YLR175W_subunit => 627 H+ + 627 phosphate + 48 L-glutamate + 10 L-methionine + 27 L-alanine + 13 L-glutamine + 627 ADP + 31 L-aspartate + 29 L-glycine + 27 L-arginine + 14 L-asparagine + 36 L-serine + 9 L-cysteine + 8 L-histidine + 23 L-isoleucine + 17 L-proline + 22 L-threonine + 6 L-tryptophan + 14 L-tyrosine + 44 L-leucine + 65 L-lysine + 5 L-phenylalanine + 35 L-valine  (cytoplasm)
   Genes: Proteasome

15916. biosynthesis of YLR221C Peptide (YLR221C_translation)
   925 H2O + 483 ATP + 442 GTP + 5 Ala-tRNA(GCA) + 4 Ala-tRNA(GCC) + Ala-tRNA(GCG) + 3 Ala-tRNA(GCU) + 5 Arg-tRNA(AGA) + Arg-tRNA(CGU) + 5 Asn-tRNA(AAC) + 12 Asn-tRNA(AAU) + 6 Asp-tRNA(GAC) + 13 Asp-tRNA(GAU) + 3 Gln-tRNA(CAA) + Gln-tRNA(CAG) + 23 Glu-tRNA(GAA) + 6 Glu-tRNA(GAG) + Gly-tRNA(GGC) + 2 Gly-tRNA(GGG) + 6 Gly-tRNA(GGU) + His-tRNA(CAC) + His-tRNA(CAU) + 5 Ile-tRNA(AUA) + 6 Ile-tRNA(AUC) + 5 Ile-tRNA(AUU) + 2 Leu-tRNA(CUA) + Leu-tRNA(CUG) + 4 Leu-tRNA(CUU) + 5 Leu-tRNA(UUA) + 6 Leu-tRNA(UUG) + 14 Lys-tRNA(AAA) + 11 Lys-tRNA(AAG) + Met1-tRNA(AUG1) + 3 Met2-tRNA(AUG) + 2 Phe-tRNA(UUC) + 4 Phe-tRNA(UUU) + 2 Pro-tRNA(CCA) + Pro-tRNA(CCC) + Pro-tRNA(CCU) + 2 Ser-tRNA(AGC) + 11 Ser-tRNA(UCA) + Ser-tRNA(UCC) + 4 Ser-tRNA(UCG) + 4 Ser-tRNA(UCU) + 3 Thr-tRNA(ACA) + Thr-tRNA(ACC) + 3 Tyr-tRNA(UAC) + 3 Val-tRNA(GUC) + 2 Val-tRNA(GUG) + 4 Val-tRNA(GUU) + 3 Arg-tRNA(AGG) + 2 Gly-tRNA(GGA) + Pro-tRNA(CCG) + 2 Ser-tRNA(AGU) + 2 Thr-tRNA(ACG) => 925 H+ + 925 phosphate + 483 ADP + 442 GDP + 14 tRNA(AAA) + 5 tRNA(AAC) + 11 tRNA(AAG) + 12 tRNA(AAU) + 3 tRNA(ACA) + tRNA(ACC) + 5 tRNA(AGA) + 2 tRNA(AGC) + 5 tRNA(AUA) + 6 tRNA(AUC) + 3 tRNA(AUG) + tRNA(AUG1) + 5 tRNA(AUU) + 3 tRNA(CAA) + tRNA(CAC) + tRNA(CAG) + tRNA(CAU) + 2 tRNA(CCA) + tRNA(CCC) + tRNA(CCU) + tRNA(CGU) + 2 tRNA(CUA) + tRNA(CUG) + 4 tRNA(CUU) + 23 tRNA(GAA) + 6 tRNA(GAC) + 6 tRNA(GAG) + 13 tRNA(GAU) + 5 tRNA(GCA) + 4 tRNA(GCC) + tRNA(GCG) + 3 tRNA(GCU) + tRNA(GGC) + 2 tRNA(GGG) + 6 tRNA(GGU) + 3 tRNA(GUC) + 2 tRNA(GUG) + 4 tRNA(GUU) + 3 tRNA(UAC) + 11 tRNA(UCA) + tRNA(UCC) + 4 tRNA(UCG) + 4 tRNA(UCU) + 5 tRNA(UUA) + 2 tRNA(UUC) + 6 tRNA(UUG) + 4 tRNA(UUU) + 2 tRNA(ACG) + 3 tRNA(AGG) + 2 tRNA(AGU) + tRNA(CCG) + 2 tRNA(GGA) + YLR221C_peptide  (cytoplasm)
   Genes: Ribosome

15917. YLR221C folding (YLR221C_folding_cytoplasm)
   YLR221C_peptide => YLR221C_folding  (cytoplasm)

15918. YLR221C Misfolding (YLR221C_misfolding_cytoplasm)
   YLR221C_folding => YLR221C_misfolding  (cytoplasm)

15919. YLR221C refolding (YLR221C_refolding_cytoplasm)
   YLR221C_misfolding => YLR221C_folding  (cytoplasm)

15920. YLR221C Misfolding degradation (YLR221C_degradation_misfolding_cytoplasm)
   YLR221C_misfolding => YLR221C_subunit  (cytoplasm)

15921. degradation of YLR221C Peptide (YLR221C_subunit_degradation)
   286 H2O + 286 ATP + YLR221C_subunit => 286 H+ + 286 phosphate + 29 L-glutamate + 4 L-methionine + 13 L-alanine + 4 L-glutamine + 286 ADP + 19 L-aspartate + 11 L-glycine + 9 L-arginine + 17 L-asparagine + 24 L-serine + 2 L-histidine + 16 L-isoleucine + 5 L-proline + 6 L-threonine + 3 L-tyrosine + 18 L-leucine + 25 L-lysine + 6 L-phenylalanine + 9 L-valine  (cytoplasm)
   Genes: Proteasome

15922. biosynthesis of YLR276C Peptide (YLR276C_translation)
   2513 H2O + 1323 ATP + 1190 GTP + 9 Ala-tRNA(GCA) + 4 Ala-tRNA(GCC) + Ala-tRNA(GCG) + 13 Ala-tRNA(GCU) + 13 Arg-tRNA(AGA) + 7 Arg-tRNA(CGU) + 11 Asn-tRNA(AAC) + 20 Asn-tRNA(AAU) + 12 Asp-tRNA(GAC) + 22 Asp-tRNA(GAU) + 24 Gln-tRNA(CAA) + 8 Gln-tRNA(CAG) + 29 Glu-tRNA(GAA) + 16 Glu-tRNA(GAG) + 3 Gly-tRNA(GGC) + Gly-tRNA(GGG) + 15 Gly-tRNA(GGU) + 3 His-tRNA(CAC) + 10 His-tRNA(CAU) + 10 Ile-tRNA(AUA) + 7 Ile-tRNA(AUC) + 21 Ile-tRNA(AUU) + 13 Leu-tRNA(CUA) + 4 Leu-tRNA(CUC) + 3 Leu-tRNA(CUG) + 8 Leu-tRNA(CUU) + 24 Leu-tRNA(UUA) + 17 Leu-tRNA(UUG) + 39 Lys-tRNA(AAA) + 31 Lys-tRNA(AAG) + Met1-tRNA(AUG1) + 6 Met2-tRNA(AUG) + 12 Phe-tRNA(UUC) + 13 Phe-tRNA(UUU) + 12 Pro-tRNA(CCA) + Pro-tRNA(CCC) + 8 Pro-tRNA(CCU) + 6 Ser-tRNA(AGC) + 10 Ser-tRNA(UCA) + 4 Ser-tRNA(UCC) + Ser-tRNA(UCG) + 7 Ser-tRNA(UCU) + 14 Thr-tRNA(ACA) + 4 Thr-tRNA(ACC) + 7 Thr-tRNA(ACU) + 10 Tyr-tRNA(UAC) + 10 Tyr-tRNA(UAU) + 7 Val-tRNA(GUA) + 10 Val-tRNA(GUC) + 6 Val-tRNA(GUG) + 17 Val-tRNA(GUU) + 4 Arg-tRNA(AGG) + Arg-tRNA(CGC) + Cys-tRNA(UGC) + 4 Cys-tRNA(UGU) + 10 Gly-tRNA(GGA) + Pro-tRNA(CCG) + 5 Ser-tRNA(AGU) + 3 Thr-tRNA(ACG) + Arg-tRNA(CGA) => 2513 H+ + 2513 phosphate + 1323 ADP + 1190 GDP + 39 tRNA(AAA) + 11 tRNA(AAC) + 31 tRNA(AAG) + 20 tRNA(AAU) + 14 tRNA(ACA) + 4 tRNA(ACC) + 7 tRNA(ACU) + 13 tRNA(AGA) + 6 tRNA(AGC) + 10 tRNA(AUA) + 7 tRNA(AUC) + 6 tRNA(AUG) + tRNA(AUG1) + 21 tRNA(AUU) + 24 tRNA(CAA) + 3 tRNA(CAC) + 8 tRNA(CAG) + 10 tRNA(CAU) + 12 tRNA(CCA) + tRNA(CCC) + 8 tRNA(CCU) + 7 tRNA(CGU) + 13 tRNA(CUA) + 4 tRNA(CUC) + 3 tRNA(CUG) + 8 tRNA(CUU) + 29 tRNA(GAA) + 12 tRNA(GAC) + 16 tRNA(GAG) + 22 tRNA(GAU) + 9 tRNA(GCA) + 4 tRNA(GCC) + tRNA(GCG) + 13 tRNA(GCU) + 3 tRNA(GGC) + tRNA(GGG) + 15 tRNA(GGU) + 7 tRNA(GUA) + 10 tRNA(GUC) + 6 tRNA(GUG) + 17 tRNA(GUU) + 10 tRNA(UAC) + 10 tRNA(UAU) + 10 tRNA(UCA) + 4 tRNA(UCC) + tRNA(UCG) + 7 tRNA(UCU) + 24 tRNA(UUA) + 12 tRNA(UUC) + 17 tRNA(UUG) + 13 tRNA(UUU) + 3 tRNA(ACG) + 4 tRNA(AGG) + 5 tRNA(AGU) + tRNA(CCG) + tRNA(CGC) + 10 tRNA(GGA) + tRNA(UGC) + 4 tRNA(UGU) + tRNA(CGA) + YLR276C_peptide  (cytoplasm)
   Genes: Ribosome

15923. YLR276C folding (YLR276C_folding_cytoplasm)
   YLR276C_peptide => YLR276C_folding  (cytoplasm)

15924. YLR276C Misfolding (YLR276C_misfolding_cytoplasm)
   YLR276C_folding => YLR276C_misfolding  (cytoplasm)

15925. YLR276C refolding (YLR276C_refolding_cytoplasm)
   YLR276C_misfolding => YLR276C_folding  (cytoplasm)

15926. YLR276C Misfolding degradation (YLR276C_degradation_misfolding_cytoplasm)
   YLR276C_misfolding => YLR276C_subunit  (cytoplasm)

15927. degradation of YLR276C Peptide (YLR276C_subunit_degradation)
   772 H2O + 772 ATP + YLR276C_subunit => 772 H+ + 772 phosphate + 45 L-glutamate + 7 L-methionine + 27 L-alanine + 32 L-glutamine + 772 ADP + 34 L-aspartate + 29 L-glycine + 26 L-arginine + 31 L-asparagine + 33 L-serine + 5 L-cysteine + 13 L-histidine + 38 L-isoleucine + 22 L-proline + 28 L-threonine + 20 L-tyrosine + 69 L-leucine + 70 L-lysine + 25 L-phenylalanine + 40 L-valine  (cytoplasm)
   Genes: Proteasome

15928. biosynthesis of YLR387C Peptide (YLR387C_translation)
   1795 H2O + 929 ATP + 866 GTP + 2 Ala-tRNA(GCA) + 4 Ala-tRNA(GCC) + 4 Ala-tRNA(GCG) + 9 Ala-tRNA(GCU) + 13 Arg-tRNA(AGA) + 4 Arg-tRNA(CGU) + 14 Asn-tRNA(AAC) + 16 Asn-tRNA(AAU) + 5 Asp-tRNA(GAC) + 20 Asp-tRNA(GAU) + 11 Gln-tRNA(CAA) + 11 Gln-tRNA(CAG) + 25 Glu-tRNA(GAA) + 12 Glu-tRNA(GAG) + 3 Gly-tRNA(GGC) + 3 Gly-tRNA(GGG) + 12 Gly-tRNA(GGU) + 3 His-tRNA(CAC) + 8 His-tRNA(CAU) + 6 Ile-tRNA(AUA) + 4 Ile-tRNA(AUC) + 16 Ile-tRNA(AUU) + 5 Leu-tRNA(CUA) + 3 Leu-tRNA(CUG) + 5 Leu-tRNA(CUU) + 7 Leu-tRNA(UUA) + 12 Leu-tRNA(UUG) + 17 Lys-tRNA(AAA) + 18 Lys-tRNA(AAG) + Met1-tRNA(AUG1) + 8 Met2-tRNA(AUG) + 6 Phe-tRNA(UUC) + 9 Phe-tRNA(UUU) + 6 Pro-tRNA(CCA) + 7 Pro-tRNA(CCU) + 4 Ser-tRNA(AGC) + 7 Ser-tRNA(UCA) + 4 Ser-tRNA(UCC) + 2 Ser-tRNA(UCG) + 11 Ser-tRNA(UCU) + 8 Thr-tRNA(ACA) + 6 Thr-tRNA(ACC) + 7 Thr-tRNA(ACU) + Trp-tRNA(UGG) + 6 Tyr-tRNA(UAC) + 11 Tyr-tRNA(UAU) + 3 Val-tRNA(GUA) + 5 Val-tRNA(GUC) + 2 Val-tRNA(GUG) + 8 Val-tRNA(GUU) + 10 Arg-tRNA(AGG) + Arg-tRNA(CGC) + 3 Cys-tRNA(UGC) + 6 Cys-tRNA(UGU) + 3 Gly-tRNA(GGA) + 2 Pro-tRNA(CCG) + 7 Ser-tRNA(AGU) + 6 Thr-tRNA(ACG) => 1795 H+ + 1795 phosphate + 929 ADP + 866 GDP + 17 tRNA(AAA) + 14 tRNA(AAC) + 18 tRNA(AAG) + 16 tRNA(AAU) + 8 tRNA(ACA) + 6 tRNA(ACC) + 7 tRNA(ACU) + 13 tRNA(AGA) + 4 tRNA(AGC) + 6 tRNA(AUA) + 4 tRNA(AUC) + 8 tRNA(AUG) + tRNA(AUG1) + 16 tRNA(AUU) + 11 tRNA(CAA) + 3 tRNA(CAC) + 11 tRNA(CAG) + 8 tRNA(CAU) + 6 tRNA(CCA) + 7 tRNA(CCU) + 4 tRNA(CGU) + 5 tRNA(CUA) + 3 tRNA(CUG) + 5 tRNA(CUU) + 25 tRNA(GAA) + 5 tRNA(GAC) + 12 tRNA(GAG) + 20 tRNA(GAU) + 2 tRNA(GCA) + 4 tRNA(GCC) + 4 tRNA(GCG) + 9 tRNA(GCU) + 3 tRNA(GGC) + 3 tRNA(GGG) + 12 tRNA(GGU) + 3 tRNA(GUA) + 5 tRNA(GUC) + 2 tRNA(GUG) + 8 tRNA(GUU) + 6 tRNA(UAC) + 11 tRNA(UAU) + 7 tRNA(UCA) + 4 tRNA(UCC) + 2 tRNA(UCG) + 11 tRNA(UCU) + tRNA(UGG) + 7 tRNA(UUA) + 6 tRNA(UUC) + 12 tRNA(UUG) + 9 tRNA(UUU) + 6 tRNA(ACG) + 10 tRNA(AGG) + 7 tRNA(AGU) + 2 tRNA(CCG) + tRNA(CGC) + 3 tRNA(GGA) + 3 tRNA(UGC) + 6 tRNA(UGU) + YLR387C_peptide  (cytoplasm)
   Genes: Ribosome

15929. YLR387C folding (YLR387C_folding_cytoplasm)
   YLR387C_peptide => YLR387C_folding  (cytoplasm)

15930. YLR387C Misfolding (YLR387C_misfolding_cytoplasm)
   YLR387C_folding => YLR387C_misfolding  (cytoplasm)

15931. YLR387C refolding (YLR387C_refolding_cytoplasm)
   YLR387C_misfolding => YLR387C_folding  (cytoplasm)

15932. YLR387C Misfolding degradation (YLR387C_degradation_misfolding_cytoplasm)
   YLR387C_misfolding => YLR387C_subunit  (cytoplasm)